Retinol metabolism in Levilactobacillus brevis ATCC 14869 = DSM 20054
Subsystem of Lactobacillus brevis ATCC 14869 (Tjmoutinho/Lactobacillus), a genome-scale metabolic model of Levilactobacillus brevis ATCC 14869 = DSM 20054. It holds 4 reactions and 7 genes.
The model file names no subsystems; reactions are grouped by the subsystem or pathway that their identifiers have in BiGG, VMH, KEGG or MetaCyc, so a group may be only a fragment of its pathway.

- Palmitoyl-CoA + Retinol <-> CoA + Retinol palmitate in the cytosol. Palmitoyl-CoA:retinol O-acyltransferase (EC 2.3.1.76), encoded by 649758_._3_._peg_._2040.
- Retinol + Acyl-CoA <-> CoA + H+ + Retinyl ester in the cytosol. Acyl-CoA:retinol O-acyltransferase (EC 2.3.1.76), encoded by 649758_._3_._peg_._2040.
- NAD + Retinol <-> NADH + H+ + Retinal in the cytosol. Retinol:NAD+ oxidoreductase (EC 1.1.1.1, 1.1.1.105), encoded by 649758_._3_._peg_._1362 or 649758_._3_._peg_._224 or 649758_._3_._peg_._2272 or 649758_._3_._peg_._2333 or 649758_._3_._peg_._2369 or 649758_._3_._peg_._579.
- Palmitoyl-CoA + 11-cis-Retinol <-> CoA + 11-cis-Retinyl palmitate in the cytosol. Palmitoyl-CoA:retinol O-acyltransferase (EC 2.3.1.76), encoded by 649758_._3_._peg_._2040.

Genes: 649758_._3_._peg_._2040, 649758_._3_._peg_._1362, 649758_._3_._peg_._224, 649758_._3_._peg_._2272, 649758_._3_._peg_._2333, 649758_._3_._peg_._2369, 649758_._3_._peg_._579